Pathway: DNA replication - Pseudomonas putida KT2440
KEGG pathway ppu03030
Organism: Pseudomonas putida KT2440 (Prokaryotes > Bacteria > other Gammaproteobacteria > Pseudomonas)
Derived from the reference map by orthology, which does not show that the pathway is active here.
Class: Genetic Information Processing > Replication and repair

A complex network of interacting proteins and enzymes is required for DNA replication. Generally, DNA replication follows a multistep enzymatic pathway. At the DNA replication fork, a DNA helicase (DnaB or MCM complex) precedes the DNA synthetic machinery and unwinds the duplex parental DNA in cooperation with the SSB or RPA. On the leading strand, replication occurs continuously in a 5 to 3 direction, whereas on the lagging strand, DNA replication occurs discontinuously by synthesis and joining of short Okazaki fragments. In prokaryotes, the leading strand replication apparatus consists of a DNA polymerase (pol III core), a sliding clamp (beta), and a clamp loader (gamma delta complex). The DNA primase (DnaG) is needed to form RNA primers. Normally, during replication of the lagging-strand DNA template, an RNA primer is removed either by an RNase H or by the 5 to 3 exonuclease activity of DNA pol I, and the DNA ligase joins the Okazaki fragments. In eukaryotes, three DNA polymerases (alpha, delta, and epsilon) have been identified. DNA primase forms a permanent complex with DNA polymerase alpha. PCNA and RFC function as a clamp and a clamp loader. FEN 1 and RNase H1 remove the RNA from the Okazaki fragments and DNA ligase I joins the DNA.

Genes
PP_0353: Exonuclease [K02342; EC 2.7.7.7]
dnaQ (PP_4141): DNA polymerase III subunit epsilon [K02342; EC 2.7.7.7]
PP_4768: Exonuclease [K02342; EC 2.7.7.7]
dnaEA (PP_1606): DNA polymerase III, alpha subunit [K02337; EC 2.7.7.7]
dnaX (PP_4269): DNA polymerase III, gamma subunit [K02343; EC 2.7.7.7]
holB (PP_1966): DNA polymerase III subunit delta' [K02341; EC 2.7.7.7]
holA (PP_4796): DNA polymerase III, delta subunit [K02340; EC 2.7.7.7]
holC (PP_0979): DNA polymerase III subunit chi [K02339; EC 2.7.7.7]
dnaN (PP_0011): DNA polymerase III subunit beta [K02338; EC 2.7.7.7]
PP_3893: putative Phage DNA helicase [K02314; EC 5.6.2.3]
dnaB (PP_4873): replicative DNA helicase (ATPase) [K02314; EC 5.6.2.3]
dnaG (PP_0388): DNA primase [K02316; EC 2.7.7.101]
ssb (PP_0485): Single-stranded DNA-binding protein [K03111]
rnhA (PP_4142): ribonuclease H [K03469; EC 3.1.26.4]
rnhB (PP_1605): Ribonuclease HII [K03470; EC 3.1.26.4]
polA (PP_0123): DNA polymerase I, 5' -> 3' polymerase with 5' --> 3' and 3' --> 5' exonuclease activity [K02335; EC 2.7.7.7]
ligA (PP_4274): DNA ligase [K01972; EC 6.5.1.2]
ligB (PP_4968): DNA ligase B [K01972; EC 6.5.1.2]
